# Cardiolipin Biosynthesis CL(i-15:0/17:0/i-18:0/18:2(9Z,11Z)) (SMP0237744)

Organism: Homo sapiens
Category: Metabolite Pathway / Metabolic

## Summary
Cardiolipin (CL) is an important component of the inner mitochondrial membrane where it constitutes about 20% of the total lipid composition. It is essential for the optimal function of numerous enzymes that are involved in mitochondrial energy metabolism (Wikipedia). Cardiolipin biosynthesis occurs mainly in the mitochondria, but there also exists an alternative synthesis route for CDP-diacylglycerol that takes place in the endoplasmic reticulum. This second route may supplement this pathway. All membrane-localized enzymes are coloured dark green in the image. First, dihydroxyacetone phosphate (or glycerone phosphate) from glycolysis is used by the cytosolic enzyme glycerol-3-phosphate dehydrogenase [NAD(+)] to synthesize sn-glycerol 3-phosphate. Second, the mitochondrial outer membrane enzyme glycerol-3-phosphate acyltransferase esterifies an acyl-group to the sn-1 position of sn-glycerol 3-phosphate to form 1-acyl-sn-glycerol 3-phosphate (lysophosphatidic acid or LPA). Third, the enzyme 1-acyl-sn-glycerol-3-phosphate acyltransferase converts LPA into phosphatidic acid (PA or 1,2-diacyl-sn-glycerol 3-phosphate) by esterifying an acyl-group to the sn-2 position of the glycerol backbone. PA is then transferred to the inner mitochondrial membrane to continue cardiolipin synthesis. Fourth, magnesium-dependent phosphatidate cytidylyltransferase catalyzes the conversion of PA into CDP-diacylglycerol. Fifth, CDP-diacylglycerol--glycerol-3-phosphate 3-phosphatidyltransferase synthesizes phosphatidylglycerophosphate (PGP). Sixth, phosphatidylglycerophosphatase and protein-tyrosine phosphatase dephosphorylates PGP to form phosphatidylglycerol (PG). Last, cardiolipin synthase catalyzes the synthesis of cardiolipin by transferring a phosphatidyl group from a second CDP-diacylglycerol to PG. It requires a divalent metal cation cofactor.

## Proteins
Glycerol-3-phosphate dehydrogenase [NAD(+)], cytoplasmic (GPD1, P21695); 1-Acyl-sn-glycerol-3-phosphate acyltransferase epsilon (AGPAT5, Q9NUQ2); Phosphatidate cytidylyltransferase 2 (CDS2, O95674); CDP-diacylglycerol--glycerol-3-phosphate 3-phosphatidyltransferase, mitochondrial (PGS1, Q32NB8); Phosphatidylglycerophosphatase and protein-tyrosine phosphatase 1 (PTPMT1, Q8WUK0); Cardiolipin synthase (CRLS1, Q9UJA2); Glycerol-3-phosphate acyltransferase

## Genes in the diagram
GPAM

## Metabolites
CDP-DG(i-18:0/18:2(9Z,11Z)); Coenzyme A; Cytidine monophosphate; Cytidine triphosphate; Dihydroxyacetone phosphate; Glycerol 3-phosphate; Heptadecanoyl-CoA; Hydrogen Ion; Isopentadecanoyl-CoA; LysoPA(i-15:0/0:0); NAD; NADH; PG(16:0/16:0); Phosphate; Pyrophosphate; Water

## Reactions among these elements
1. Dihydroxyacetone phosphate + NADH => Glycerol 3-phosphate + NAD; enzyme: Glycerol-3-phosphate dehydrogenase [NAD(+)], cytoplasmic (GPD1)
2. Isopentadecanoyl-CoA + Glycerol 3-phosphate => Coenzyme A + LysoPA(i-15:0/0:0); enzyme: Glycerol-3-phosphate acyltransferase

## References
PMID 16678169, PMID 21173190, PMID 22409430, PMID 16460752, PMID 24549054, PMID 7772607, PMID 14702039, PMID 17974005